Vitamin B2 metabolism in Kingella oralis ATCC 51147
Subsystem of AGORA 1.03 Kingella oralis ATCC 51147, a genome-scale metabolic model of Kingella oralis ATCC 51147. It holds 15 reactions and 15 genes.

reaction | equation | compartment | EC | gene rule | PMID
DB4PS: 3,4-Dihydroxy-2-butanone-4-phosphate synthase | D-ribulose 5-phosphate(2-) -> 3,4-dihydroxy-2-butanone 4-phosphate + Formate + H+ | cytosol | 4.1.99.12 | 629741.3.peg.2489 | -
RBFSa: riboflavin synthase | 4-(1-D-Ribitylamino)-5-aminouracil + 3,4-dihydroxy-2-butanone 4-phosphate -> 6,7-Dimethyl-8-(1-D-ribityl)lumazine + 2 H2O + phosphate | cytosol | 2.5.1.78, 2.5.1.9 | 629741.3.peg.1540 | -
RBFSb: riboflavin synthase | 2 6,7-Dimethyl-8-(1-D-ribityl)lumazine -> 4-(1-D-Ribitylamino)-5-aminouracil + Riboflavin | cytosol | 2.5.1.9 | 629741.3.peg.805 | -
FLVRx: flavin reductase (NAD) | H+ + NADH + Riboflavin -> NAD+ + Reduced riboflavin | cytosol | 1.5.1.36, 1.5.1.41 | g.2656.peg.2548 | -
RBFK: Riboflavin Kinase | ATP + Riboflavin -> ADP + FMN + H+ | cytosol | 2.7.1.26 | 629741.3.peg.367 | -
FMNAT: FMN Adenylyltransferase | ATP + FMN + H+ -> FAD + Diphosphate | cytosol | 2.7.7.2 | 629741.3.peg.367 | -
FERO: Ferroxidase | 4 Fe2+ + 4 H+ + O2 -> 4 Fe3+ + 2 H2O | cytosol | 1.16.3.1 | g.2656.peg.1233 | -
GTPCII: GTP cyclohydrolase II | GTP + 3 H2O -> 2,5-Diamino-6-hydroxy-4-(5-phosphoribosylamino)-pyrimidine + Formate + 2 H+ + Diphosphate | cytosol | - | g.2656.peg.1334 or g.2656.peg.1893 | -
DHPPDA: diaminohydroxyphosphoribosylaminopyrimidine deaminase | 2,5-Diamino-6-hydroxy-4-(5-phosphoribosylamino)-pyrimidine + H2O + H+ -> 5-Amino-6-(5-phosphoribosylamino)uracil + Ammonium | cytosol | - | g.2656.peg.2674 and g.2656.peg.2674 | -
APRAUR: 5-amino-6-(5-phosphoribosylamino)uracil reductase | 5-Amino-6-(5-phosphoribosylamino)uracil + H+ + NADPH -> 5-Amino-6-(5-phosphoribitylamino)uracil + NADP+ | cytosol | 1.1.1.193 | 629741.3.peg.3028 | -
PMDPHT: pyrimidine phosphatase | 5-Amino-6-(5-phosphoribitylamino)uracil + H2O -> 4-(1-D-Ribitylamino)-5-aminouracil + phosphate | cytosol | 3.1.3.-, 3.1.3.104 | unknown gene | -
GTPCII2: GTP cyclohydrolase II (25drapp) | GTP + 3 H2O -> 2,5-Diamino-6-(ribosylamino)-4-(3H)-pyrimidinone 5-phosphate + Formate + 2 H+ + Diphosphate | cytosol | 3.5.4.25 | 629741.3.peg.203 or 629741.3.peg.2489 | -
DHPPDA2: diaminohydroxyphosphoribosylaminopryrimidine deaminase (25drapp) | 2,5-Diamino-6-(ribosylamino)-4-(3H)-pyrimidinone 5-phosphate + H2O + H+ -> 5-Amino-6-(5-phosphoribosylamino)uracil + Ammonium | cytosol | 3.5.4.26 | 629741.3.peg.3028 | -
GTPDPK: GTP diphosphokinase | ATP + GTP -> AMP + Guanosine 3-diphosphate 5-triphosphate + H+ | cytosol | 2.7.6.5 | g.2656.peg.1958 or g.2656.peg.578 | -
NTD5_a: 5-Nucleotidase (dTMP) | H2O + NMN -> phosphate + N-Ribosylnicotinamide | cytosol | 3.1.3.35, 3.1.3.5, 3.1.3.89 | g.2656.peg.1099 or g.2656.peg.2274 | -

Genes: 629741.3.peg.3028, 629741.3.peg.2489, g.2656.peg.2674, g.2656.peg.1233, g.2656.peg.2548, 629741.3.peg.367, g.2656.peg.1334, g.2656.peg.1893, 629741.3.peg.203, g.2656.peg.1958, g.2656.peg.578, g.2656.peg.1099, g.2656.peg.2274, 629741.3.peg.1540, 629741.3.peg.805